A KEGG organism pathway
Organism: Listeria monocytogenes Finland 1998 (Prokaryotes > Bacteria > Bacilli > Listeria)
Genes are placed on KEGG's reference pathway by orthology. The organism may not use every step.

[Genes]
* LMLG_0790: internalin D [K13730]
* LMLG_1991: internalin A [K13730]
* LMLG_1990: internalin B [K13731]
* LMLG_2755: N-acetylmuramoyl-L-alanine amidase, family 2 protein [K13731]

The pathway described above: Bacterial invasion of epithelial cells - Listeria monocytogenes Finland 1998
KEGG pathway lms05100
Class: Human Diseases > Infectious disease: bacterial
